Reactions with no subsystem in Sulfurospirillum multivorans DSM 12446 (part 1 of 2)
Subsystem of KBase model GCF_000568815.1, a genome-scale metabolic model of Sulfurospirillum multivorans DSM 12446. It holds 214 reactions and 174 genes.

reaction | equation | compartment | EC | gene rule | PMID
rxn05250_c0: FACOAL160(ISO) | ATP + CoA + fa6 → PPi + AMP + fa6coa | cytosol | 6.2.1.3 | SMUL_RS00960 and SMUL_RS11665 and SMUL_RS10385 and SMUL_RS15855 and SMUL_RS09840 | -
rxn10219_c0: isohexadecanoyl-1-acylglycerol-3-phosphate O-acyltransferase | fa6coa + 1-isohexadecanoyl-sn-glycerol 3-phosphate → CoA + H+ + 1,2-diisohexadecanoyl-sn-glycerol 3-phosphate | cytosol | 2.3.1.51 | SMUL_RS10015 | -
rxn10225_c0: isohexadecanoyl-phosphatidate cytidylyltransferase | CTP + 1,2-diisohexadecanoyl-sn-glycerol 3-phosphate ⇌ PPi + H+ + CDP-1,2-diisohexadecanoylglycerol | cytosol | 2.7.7.41 | SMUL_RS16030 | -
rxn10231_c0: isohexadecanoyl-CDPdiacylglycerol-serine O-phosphatidyltransferase | L-Serine + CDP-1,2-diisohexadecanoylglycerol → CMP + 2 H+ + Diisohexadecanoylphosphatidylserine | cytosol | 2.7.8.8 | SMUL_RS12230 | -
rxn10237_c0: isohexadecanoyl-phosphatidylserine decarboxylase | 2 H+ + Diisohexadecanoylphosphatidylserine ⇌ CO2 + Diisohexadecanoylphosphatidylethanolamine | cytosol | 4.1.1.65 | SMUL_RS04780 | -
rxn10264_c0: isohexadecanoyl-CDPdiacylglycerol:sn-glycerol-3-phosphate 3-phosphatidyltransferase | Glycerol-3-phosphate + CDP-1,2-diisohexadecanoylglycerol ⇌ CMP + Diisohexadecanoylphosphatidylglycerophosphate | cytosol | 2.7.8.5 | SMUL_RS07295 | -
rxn10270_c0: isohexadecanoyl-Phosphatidylglycerophosphate phosphohydrolase | H2O + Diisohexadecanoylphosphatidylglycerophosphate → Phosphate + H+ + Diisohexadecanoylphosphatidylglycerol | cytosol | 3.1.3.27 | SMUL_RS11990 | -
rxn10258_c0: isohexadecanoyl-Diacylglycerol kinase | ATP + 1,2-Diisohexadecanoyl-sn-glycerol ⇌ ADP + 1,2-diisohexadecanoyl-sn-glycerol 3-phosphate | cytosol | 2.7.1.107 | SMUL_RS00735 | -
rxn10210_c0: isohexadecanoyl-glycerol-3-phosphate O-acyltransferase | Glycerol-3-phosphate + fa6coa → CoA + 1-isohexadecanoyl-sn-glycerol 3-phosphate | cytosol | 2.3.1.15 | SMUL_RS01580 and SMUL_RS01535 | -
rxn05456_c0: 14-methyl-pentadecanoyl-ACP:[acyl-carrier-protein] transferase | CoA + 2 H+ + 14-methyl-pentadecanoyl-ACP ⇌ fa6coa + ACP | cytosol | 2.3.1.0 | SMUL_RS03480 | -
rxn05457_c0: [Acyl-carrier-protein] acetyltransferase | CoA + Myristoyl-ACP ⇌ Myristoyl-CoA + ACP | cytosol | - | SMUL_RS03480 | -
rxn10203_c0: myristoyl-glycerol-3-phosphate O-acyltransferase | Glycerol-3-phosphate + Myristoyl-CoA → CoA + 1-tetradecanoyl-sn-glycerol 3-phosphate | cytosol | 2.3.1.15 | SMUL_RS01580 and SMUL_RS01535 | -
rxn10212_c0: myristoyl-1-acylglycerol-3-phosphate O-acyltransferase | H+ + Myristoyl-CoA + 1-tetradecanoyl-sn-glycerol 3-phosphate → CoA + 1,2-ditetradecanoyl-sn-glycerol 3-phosphate | cytosol | 2.3.1.51 | SMUL_RS10015 | -
rxn05459_c0: stearyl-ACP:[acyl-carrier-protein] transferase | CoA + H+ + Octodecanoyl-ACP ⇌ strcoa + ACP | cytosol | 2.3.1.3 | SMUL_RS03480 | -
rxn10213_c0: stearoyl-1-acylglycerol-3-phosphate O-acyltransferase | H+ + strcoa + 1-octadecanoyl-sn-glycerol 3-phosphate → CoA + 1,2-dioctadecanoyl-sn-glycerol 3-phosphate | cytosol | 2.3.1.51 | SMUL_RS10015 | -
rxn05453_c0: 13-methyl-tetra-decanoyl-ACP:[acyl-carrier-protein] transferase | CoA + 2 H+ + 13-methyl-tetra-decanoyl-ACP ⇌ fa3coa + ACP | cytosol | 2.3.1.0 | SMUL_RS03480 | -
rxn10208_c0: isopentadecanoyl-glycerol-3-phosphate O-acyltransferase | Glycerol-3-phosphate + fa3coa → CoA + 1-isopentadecanoyl-sn-glycerol 3-phosphate | cytosol | 2.3.1.15 | SMUL_RS01580 and SMUL_RS01535 | -
rxn10217_c0: isopentadecanoyl-1-acylglycerol-3-phosphate O-acyltransferase | fa3coa + 1-isopentadecanoyl-sn-glycerol 3-phosphate → CoA + H+ + 1,2-diisopentadecanoyl-sn-glycerol 3-phosphate | cytosol | 2.3.1.51 | SMUL_RS10015 | -
rxn10256_c0: isopentadecanoyl-Diacylglycerol kinase | ATP + 1,2-Diisopentadecanoyl-sn-glycerol ⇌ ADP + 1,2-diisopentadecanoyl-sn-glycerol 3-phosphate | cytosol | 2.7.1.107 | SMUL_RS00735 | -
rxn10223_c0: isopentadecanoyl-phosphatidate cytidylyltransferase | CTP + 1,2-diisopentadecanoyl-sn-glycerol 3-phosphate ⇌ PPi + H+ + CDP-1,2-diisopentadecanoylglycerol | cytosol | 2.7.7.41 | SMUL_RS16030 | -
rxn10262_c0: isopentadecanoyl-CDPdiacylglycerol:sn-glycerol-3-phosphate 3-phosphatidyltransferase | Glycerol-3-phosphate + CDP-1,2-diisopentadecanoylglycerol ⇌ CMP + Diisopentadecanoylphosphatidylglycerophosphate | cytosol | 2.7.8.5 | SMUL_RS07295 | -
rxn10268_c0: isopentadecanoyl-Phosphatidylglycerophosphate phosphohydrolase | H2O + Diisopentadecanoylphosphatidylglycerophosphate → Phosphate + H+ + Diisopentadecanoylphosphatidylglycerol | cytosol | 3.1.3.27 | SMUL_RS11990 | -
rxn10229_c0: isopentadecanoyl-CDPdiacylglycerol-serine O-phosphatidyltransferase | L-Serine + CDP-1,2-diisopentadecanoylglycerol → CMP + 2 H+ + Diisopentadecanoylphosphatidylserine | cytosol | 2.7.8.8 | SMUL_RS12230 | -
rxn10235_c0: isopentadecanoyl-phosphatidylserine decarboxylase | 2 H+ + Diisopentadecanoylphosphatidylserine ⇌ CO2 + Diisopentadecanoylphosphatidylethanolamine | cytosol | 4.1.1.65 | SMUL_RS04780 | -
rxn05358_c0: 2-methylbutanoyl-CoA:[acyl-carrier-protein] transferase | 2-Methylbutyryl-CoA + ACP ⇌ CoA + H+ + 2-methylbutyryl-ACP | cytosol | 2.3.1.0 | SMUL_RS03480 | -
rxn05359_c0: 4-methyl-3-oxo-hexanoyl-ACP:malonyl-[acyl-carrier-protein] C-acyltransferase (decarboxylating) | Malonyl-acyl-carrierprotein- + 2-methylbutyryl-ACP → CO2 + ACP + 4-methyl-3-oxo-hexanoyl-ACP | cytosol | 2.3.1.0 | SMUL_RS14620 and SMUL_RS12580 and SMUL_RS01540 | -
rxn05408_c0: 2-methylpropionyl-CoA:[acyl-carrier-protein] transferase | Isobutyryl-CoA + ACP ⇌ CoA + H+ + isobutyryl-ACP | cytosol | 2.3.1.0 | SMUL_RS03480 | -
rxn05409_c0: 2-methylpropionyl-ACP:malonyl-[acyl-carrier-protein] C-acyltransferase (decarboxylating) | Malonyl-acyl-carrierprotein- + isobutyryl-ACP → CO2 + ACP + 4-methyl-3-oxo-pentanoyl-ACP | cytosol | 2.3.1.0 | SMUL_RS14620 and SMUL_RS12580 and SMUL_RS01540 | -
rxn05452_c0: 14-methyl-hexa-decanoyl-ACP:[acyl-carrier-protein] transferase | CoA + 2 H+ + 14-methyl-hexa-decanoyl-ACP ⇌ fa12coa + ACP | cytosol | 2.3.1.0 | SMUL_RS03480 | -
rxn10215_c0: anteisoheptadecanoyl-1-acylglycerol-3-phosphate O-acyltransferase | fa12coa + 1-anteisoheptadecanoyl-sn-glycerol 3-phosphate → CoA + H+ + 1,2-dianteisoheptadecanoyl-sn-glycerol 3-phosphate | cytosol | 2.3.1.51 | SMUL_RS10015 | -
rxn10254_c0: anteisoheptadecanoyl-Diacylglycerol kinase | ATP + 1,2-Dianteisoheptadecanoyl-sn-glycerol ⇌ ADP + 1,2-dianteisoheptadecanoyl-sn-glycerol 3-phosphate | cytosol | 2.7.1.107 | SMUL_RS00735 | -
rxn10221_c0: anteisoheptadecanoyl-phosphatidate cytidylyltransferase | CTP + 1,2-dianteisoheptadecanoyl-sn-glycerol 3-phosphate ⇌ PPi + H+ + CDP-1,2-dianteisoheptadecanoylglycerol | cytosol | 2.7.7.41 | SMUL_RS16030 | -
rxn10227_c0: anteisoheptadecanoyl-CDPdiacylglycerol-serine O-phosphatidyltransferase | L-Serine + CDP-1,2-dianteisoheptadecanoylglycerol → CMP + 2 H+ + Dianteisoheptadecanoylphosphatidylserine | cytosol | 2.7.8.8 | SMUL_RS12230 | -
rxn10233_c0: anteisoheptadecanoyl-phosphatidylserine decarboxylase | 2 H+ + Dianteisoheptadecanoylphosphatidylserine ⇌ CO2 + Dianteisoheptadecanoylphosphatidylethanolamine | cytosol | 4.1.1.65 | SMUL_RS04780 | -
bio1_biomass: GramNegativeBiomass auto biomass | 35.5403 H2O + 40.1102 ATP + 0.00309647 NAD + 0.00309647 NADP + 0.00309647 CoA + 0.00309647 FAD + 0.00309647 Pyridoxal phosphate + 0.00309647 S-Adenosyl-L-methionine + 0.219088 L-Glutamate + 0.00309647 Heme + 0.00309647 Mn2+ + 0.50987 Glycine + 0.00309647 Zn2+ + 0.427934 L-Alanine + 0.135407 GTP + 0.285438 L-Lysine + 0.200831 L-Aspartate + 0.00309647 GSH + 0.00309647 Sulfate + 0.246697 L-Arginine + 0.0841036 CTP + 0.219088 L-Glutamine + 0.179456 L-Serine + 0.00309647 TPP + 0.00309647 Cu2+ + 0.127801 L-Methionine + 0.0908319 UTP + 0.00309647 Ca2+ + 0.0472019 L-Tryptophan + 0.154519 L-Phenylalanine + 0.120677 L-Tyrosine + 0.0761465 L-Cysteine + 0.00309647 Tetrahydrofolate + 0.00309647 Cl- + 0.375389 L-Leucine + 0.0189382 dATP + 0.00309647 Putrescine + 0.0792636 L-Histidine + 0.184355 L-Proline + 0.200831 L-Asparagine + 0.00309647 Co2+ + 0.352233 L-Valine + 0.211073 L-Threonine + 0.00309647 Calomide + 0.00309647 10-Formyltetrahydrofolate + 0.00309647 K+ + 0.00309647 Riboflavin + 0.0131061 dGTP + 0.00309647 Mg + 0.00309647 Spermidine + 0.241799 L-Isoleucine + 0.00309647 5-Methyltetrahydrofolate + 0.0131061 dCTP + 0.0189382 TTP + 0.00309647 Siroheme + 0.0250106 Bactoprenyl diphosphate + 0.00309647 Fe2+ + 0.00309647 fe3 + 0.00309647 ACP + 0.00309647 2-Demethylmenaquinone 8 + 0.0250106 core oligosaccharide lipid A + 0.00309647 Menaquinone 8 + 0.010648 phosphatidylethanolamine dioctadecanoyl + 0.010648 Phosphatidylglycerol dioctadecanoyl + 0.00309647 Ubiquinone-8 + 0.0250106 Peptidoglycan polymer (n subunits) + 0.010648 Diisoheptadecanoylphosphatidylethanolamine + 0.010648 Dianteisoheptadecanoylphosphatidylethanolamine + 0.010648 Diisoheptadecanoylphosphatidylglycerol + 0.010648 Dianteisoheptadecanoylphosphatidylglycerol + 0.010648 Stearoylcardiolipin (B. subtilis) + 0.010648 Isoheptadecanoylcardiolipin (B. subtilis) + 0.010648 Anteisoheptadecanoylcardiolipin (B. subtilis) + Protein biosynthesis + DNA replication + RNA transcription → 40 ADP + 39.9969 Phosphate + 0.484607 PPi + 40 H+ + 0.00309647 Dimethylbenzimidazole + 0.00309647 Cobinamide + Biomass + 0.00309647 apo-ACP + 0.0250106 Peptidoglycan polymer (n-1 subunits) | cytosol | - | - | -
rxn10195_c0: Teichoic acid (glucose substituted) export | Prenol-45n teichoic acid-glucose substituted + Peptidoglycan polymer (n-1 subunits) ⇌ H+ + Undecaprenylphosphate + glycerol teichoic acid (n=45), linked, glucose substituted | cytosol | 3.6.3.40 | SMUL_RS12745 and SMUL_RS12760 | -
rxn10194_c0: Teichoic acid (unsubstituted) export | Prenol-45n teichoic acid + Peptidoglycan polymer (n-1 subunits) ⇌ H+ + Undecaprenylphosphate + glycerol teichoic acid (n=45), linked, unsubstituted | cytosol | 3.6.3.40 | SMUL_RS12745 and SMUL_RS12760 | -
rxn10196_c0: Teichoic acid (D-alanine substituted) export | Prenol-45n teichoic acid-alanine substituted + Peptidoglycan polymer (n-1 subunits) ⇌ H+ + Undecaprenylphosphate + glycerol teichoic acid (n=45), linked, D-ala substituted | cytosol | 3.6.3.40 | SMUL_RS12745 and SMUL_RS12760 | -
rxn10199_c0: Peptidoglycan subunit synthesis | Undecaprenyl-diphospho-N-acetylmuramoyl--N-acetylglucosamine-L-ala-D-glu-meso-2-6-diaminopimeloyl-D-ala-D-ala + Peptidoglycan polymer (n-1 subunits) ⇌ Bactoprenyl diphosphate + Peptidoglycan polymer (n subunits) | cytosol | - | SMUL_RS06805 and SMUL_RS11485 | -
rxn10260_c0: anteisoheptadecanoyl-CDPdiacylglycerol:sn-glycerol-3-phosphate 3-phosphatidyltransferase | Glycerol-3-phosphate + CDP-1,2-dianteisoheptadecanoylglycerol ⇌ CMP + Dianteisoheptadecanoylphosphatidylglycerophosphate | cytosol | 2.7.8.5 | SMUL_RS07295 | -
rxn10266_c0: anteisoheptadecanoyl-Phosphatidylglycerophosphate phosphohydrolase | H2O + Dianteisoheptadecanoylphosphatidylglycerophosphate → Phosphate + H+ + Dianteisoheptadecanoylphosphatidylglycerol | cytosol | 3.1.3.27 | SMUL_RS11990 | -
rxn10338_c0: anteisoheptadecanoyl-cardiolipin synthase | 2 Dianteisoheptadecanoylphosphatidylglycerol → Glycerol + Anteisoheptadecanoylcardiolipin (B. subtilis) | cytosol | - | - | -
rxn10206_c0: anteisoheptadecanoyl-glycerol-3-phosphate O-acyltransferase | Glycerol-3-phosphate + fa12coa → CoA + 1-anteisoheptadecanoyl-sn-glycerol 3-phosphate | cytosol | 2.3.1.15 | SMUL_RS01580 and SMUL_RS01535 | -
rxn05451_c0: 12-methyl-tetra-decanoyl-ACP:[acyl-carrier-protein] transferase | CoA + 2 H+ + 12-methyl-tetra-decanoyl-ACP ⇌ fa4coa + ACP | cytosol | 2.3.1.0 | SMUL_RS03480 | -
rxn10209_c0: anteisopentadecanoyl-glycerol-3-phosphate O-acyltransferase | Glycerol-3-phosphate + fa4coa → CoA + 1-anteisopentadecanoyl-sn-glycerol 3-phosphate | cytosol | 2.3.1.15 | SMUL_RS01580 and SMUL_RS01535 | -
rxn10218_c0: anteisopentadecanoyl-1-acylglycerol-3-phosphate O-acyltransferase | fa4coa + 1-anteisopentadecanoyl-sn-glycerol 3-phosphate → CoA + H+ + 1,2-dianteisopentadecanoyl-sn-glycerol 3-phosphate | cytosol | 2.3.1.51 | SMUL_RS10015 | -
rxn10224_c0: anteisopentadecanoyl-phosphatidate cytidylyltransferase | CTP + 1,2-dianteisopentadecanoyl-sn-glycerol 3-phosphate ⇌ PPi + H+ + CDP-1,2-dianteisopentadecanoylglycerol | cytosol | 2.7.7.41 | SMUL_RS16030 | -
rxn10230_c0: anteisopentadecanoyl-CDPdiacylglycerol-serine O-phosphatidyltransferase | L-Serine + CDP-1,2-dianteisopentadecanoylglycerol → CMP + 2 H+ + Dianteisopentadecanoylphosphatidylserine | cytosol | 2.7.8.8 | SMUL_RS12230 | -
rxn10236_c0: anteisopentadecanoyl-phosphatidylserine decarboxylase | 2 H+ + Dianteisopentadecanoylphosphatidylserine ⇌ CO2 + Dianteisopentadecanoylphosphatidylethanolamine | cytosol | 4.1.1.65 | SMUL_RS04780 | -
rxn10263_c0: anteisopentadecanoyl-CDPdiacylglycerol:sn-glycerol-3-phosphate 3-phosphatidyltransferase | Glycerol-3-phosphate + CDP-1,2-dianteisopentadecanoylglycerol ⇌ CMP + Dianteisopentadecanoylphosphatidylglycerophosphate | cytosol | 2.7.8.5 | SMUL_RS07295 | -
rxn10269_c0: anteisopentadecanoyl-Phosphatidylglycerophosphate phosphohydrolase | H2O + Dianteisopentadecanoylphosphatidylglycerophosphate → Phosphate + H+ + Dianteisopentadecanoylphosphatidylglycerol | cytosol | 3.1.3.27 | SMUL_RS11990 | -
rxn10257_c0: anteisopentadecanoyl-Diacylglycerol kinase | ATP + 1,2-Dianteisopentadecanoyl-sn-glycerol ⇌ ADP + 1,2-dianteisopentadecanoyl-sn-glycerol 3-phosphate | cytosol | 2.7.1.107 | SMUL_RS00735 | -
rxn05455_c0: 12-methyl-tridecanoyl-ACP:[acyl-carrier-protein] transferase | CoA + 2 H+ + 12-methyl-tridecanoyl-ACP ⇌ fa1coa + ACP | cytosol | 2.3.1.0 | SMUL_RS03480 | -
rxn10216_c0: isotetradecanoyl-1-acylglycerol-3-phosphate O-acyltransferase | fa1coa + 1-isotetradecanoyl-sn-glycerol 3-phosphate → CoA + H+ + 1,2-diisotetradecanoyl-sn-glycerol 3-phosphate | cytosol | 2.3.1.51 | SMUL_RS10015 | -
rxn10222_c0: isotetradecanoyl-phosphatidate cytidylyltransferase | CTP + 1,2-diisotetradecanoyl-sn-glycerol 3-phosphate ⇌ PPi + H+ + CDP-1,2-diisotetradecanoylglycerol | cytosol | 2.7.7.41 | SMUL_RS16030 | -
rxn10228_c0: isotetradecanoyl-CDPdiacylglycerol-serine O-phosphatidyltransferase | L-Serine + CDP-1,2-diisotetradecanoylglycerol → CMP + 2 H+ + Diisotetradecanoylphosphatidylserine | cytosol | 2.7.8.8 | SMUL_RS12230 | -
rxn10234_c0: isotetradecanoyl-phosphatidylserine decarboxylase | 2 H+ + Diisotetradecanoylphosphatidylserine ⇌ CO2 + Diisotetradecanoylphosphatidylethanolamine | cytosol | 4.1.1.65 | SMUL_RS04780 | -
rxn10261_c0: isotetradecanoyl-CDPdiacylglycerol:sn-glycerol-3-phosphate 3-phosphatidyltransferase | Glycerol-3-phosphate + CDP-1,2-diisotetradecanoylglycerol ⇌ CMP + Diisotetradecanoylphosphatidylglycerophosphate | cytosol | 2.7.8.5 | SMUL_RS07295 | -
rxn10267_c0: isotetradecanoyl-Phosphatidylglycerophosphate phosphohydrolase | H2O + Diisotetradecanoylphosphatidylglycerophosphate → Phosphate + H+ + Diisotetradecanoylphosphatidylglycerol | cytosol | 3.1.3.27 | SMUL_RS11990 | -
rxn10255_c0: isotetradecanoyl-Diacylglycerol kinase | ATP + 1,2-Diisotetradecanoyl-sn-glycerol ⇌ ADP + 1,2-diisotetradecanoyl-sn-glycerol 3-phosphate | cytosol | 2.7.1.107 | SMUL_RS00735 | -
rxn10207_c0: isotetradecanoyl-glycerol-3-phosphate O-acyltransferase | Glycerol-3-phosphate + fa1coa → CoA + 1-isotetradecanoyl-sn-glycerol 3-phosphate | cytosol | 2.3.1.15 | SMUL_RS01580 and SMUL_RS01535 | -
rxn05454_c0: 15-methyl-hexa-decanoyl-ACP:[acyl-carrier-protein] transferase | CoA + 2 H+ + 15-methyl-hexa-decanoyl-ACP ⇌ fa11coa + ACP | cytosol | 2.3.1.0 | SMUL_RS03480 | -
rxn10205_c0: isoheptadecanoyl-glycerol-3-phosphate O-acyltransferase | Glycerol-3-phosphate + fa11coa → CoA + 1-isoheptadecanoyl-sn-glycerol 3-phosphate | cytosol | 2.3.1.15 | SMUL_RS01580 and SMUL_RS01535 | -
rxn10214_c0: isoheptadecanoyl-1-acylglycerol-3-phosphate O-acyltransferase | fa11coa + 1-isoheptadecanoyl-sn-glycerol 3-phosphate → CoA + H+ + 1,2-diisoheptadecanoyl-sn-glycerol 3-phosphate | cytosol | 2.3.1.51 | SMUL_RS10015 | -
rxn10253_c0: isoheptadecanoyl-Diacylglycerol kinase | ATP + 1,2-Diisoheptadecanoyl-sn-glycerol ⇌ ADP + 1,2-diisoheptadecanoyl-sn-glycerol 3-phosphate | cytosol | 2.7.1.107 | SMUL_RS00735 | -
rxn10220_c0: isoheptadecanoyl-phosphatidate cytidylyltransferase | CTP + 1,2-diisoheptadecanoyl-sn-glycerol 3-phosphate ⇌ PPi + H+ + CDP-1,2-diisoheptadecanoylglycerol | cytosol | 2.7.7.41 | SMUL_RS16030 | -
rxn10226_c0: isoheptadecanoyl-CDPdiacylglycerol-serine O-phosphatidyltransferase | L-Serine + CDP-1,2-diisoheptadecanoylglycerol → CMP + 2 H+ + Diisoheptadecanoylphosphatidylserine | cytosol | 2.7.8.8 | SMUL_RS12230 | -
rxn10232_c0: isoheptadecanoyl-phosphatidylserine decarboxylase | 2 H+ + Diisoheptadecanoylphosphatidylserine ⇌ CO2 + Diisoheptadecanoylphosphatidylethanolamine | cytosol | 4.1.1.65 | SMUL_RS04780 | -
rxn10259_c0: isoheptadecanoyl-CDPdiacylglycerol:sn-glycerol-3-phosphate 3-phosphatidyltransferase | Glycerol-3-phosphate + CDP-1,2-diisoheptadecanoylglycerol ⇌ CMP + Diisoheptadecanoylphosphatidylglycerophosphate | cytosol | 2.7.8.5 | SMUL_RS07295 | -
rxn10265_c0: isoheptadecanoyl-Phosphatidylglycerophosphate phosphohydrolase | H2O + Diisoheptadecanoylphosphatidylglycerophosphate → Phosphate + H+ + Diisoheptadecanoylphosphatidylglycerol | cytosol | 3.1.3.27 | SMUL_RS11990 | -
rxn10337_c0: isoheptadecanoyl-cardiolipin synthase | 2 Diisoheptadecanoylphosphatidylglycerol → Glycerol + Isoheptadecanoylcardiolipin (B. subtilis) | cytosol | - | - | -
rxn05383_c0: 3-methylbutanoyl-CoA:[acyl-carrier-protein] transferase | Isovaleryl-CoA + ACP ⇌ CoA + H+ + isovaleryl-ACP | cytosol | 2.3.1.0 | SMUL_RS03480 | -
rxn05384_c0: 3-methylbutanoyl-ACP:malonyl-[acyl-carrier-protein] C-acyltransferase (decarboxylating) | Malonyl-acyl-carrierprotein- + isovaleryl-ACP → CO2 + ACP + 5-methyl-3-oxo-hexanoyl-ACP | cytosol | 2.3.1.0 | SMUL_RS14620 and SMUL_RS12580 and SMUL_RS01540 | -
rxn05385_c0: 5-methyl-3-oxo-hexanoyl-ACP:NADP+ oxidoreductase | NADPH + H+ + 5-methyl-3-oxo-hexanoyl-ACP ⇌ NADP + 5-methyl-3-hydroxy-hexanoyl-ACP | cytosol | 1.1.1.0 | SMUL_RS07300 and SMUL_RS15850 and SMUL_RS12590 and SMUL_RS08435 and SMUL_RS14585 | -
rxn05386_c0: 5-methyl-3-hydroxy-hexanoyl-ACP hydro-lyase | 5-methyl-3-hydroxy-hexanoyl-ACP → H2O + 5-methyl-trans-hex-2-enoyl-ACP | cytosol | 4.2.1.0 | - | -
rxn05439_c0: 5-methyl-trans-hex-2-enoyl-ACP:NAD+ oxidoreductase (A-specific) | NADH + H+ + 5-methyl-trans-hex-2-enoyl-ACP → NAD + 5-methyl-hexanoyl-ACP | cytosol | 1.3.1.0 | SMUL_RS02905 | -
rxn05388_c0: 5-methyl-hexanoyl-ACP:malonyl-[acyl-carrier-protein] C-acyltransferase (decarboxylating) | Malonyl-acyl-carrierprotein- + 5-methyl-hexanoyl-ACP → CO2 + ACP + 7-methyl-3-oxo-octanoyl-ACP | cytosol | 2.3.1.0 | SMUL_RS14620 and SMUL_RS12580 and SMUL_RS01540 | -
rxn05389_c0: 7-methyl-3-oxo-octanoyl-ACP:NADP+ oxidoreductase | NADPH + H+ + 7-methyl-3-oxo-octanoyl-ACP ⇌ NADP + 7-methyl-3-hydroxy-octanoyl-ACP | cytosol | 1.1.1.0 | SMUL_RS07300 and SMUL_RS15850 and SMUL_RS12590 and SMUL_RS08435 and SMUL_RS14585 | -
rxn05390_c0: 7-methyl-3-hydroxy-octanoyl-ACP hydro-lyase | 7-methyl-3-hydroxy-octanoyl-ACP → H2O + 7-methyl-trans-oct-2-enoyl-ACP | cytosol | 4.2.1.0 | - | -
rxn05440_c0: 7-methyl-trans-oct-2-enoyl-ACP:NAD+ oxidoreductase (A-specific) | NADH + H+ + 7-methyl-trans-oct-2-enoyl-ACP → NAD + 7-methyl-octanoyl-ACP | cytosol | 1.3.1.0 | SMUL_RS02905 | -
rxn05392_c0: 7-methyl-octanoyl-ACP:malonyl-[acyl-carrier-protein] C-acyltransferase (decarboxylating) | Malonyl-acyl-carrierprotein- + 7-methyl-octanoyl-ACP → CO2 + ACP + 9-methyl-3-oxo-decanoyl-ACP | cytosol | 2.3.1.0 | SMUL_RS14620 and SMUL_RS12580 and SMUL_RS01540 | -
rxn05393_c0: 9-methyl-3-oxo-decanoyl-ACP:NADP+ oxidoreductase | NADPH + H+ + 9-methyl-3-oxo-decanoyl-ACP ⇌ NADP + 9-methyl-3-hydroxy-decanoyl-ACP | cytosol | 1.1.1.0 | SMUL_RS07300 and SMUL_RS15850 and SMUL_RS12590 and SMUL_RS08435 and SMUL_RS14585 | -
rxn05394_c0: 9-methyl-3-hydroxy-decanoyl-ACP hydro-lyase | 9-methyl-3-hydroxy-decanoyl-ACP → H2O + 9-methyl-trans-dec-2-enoyl-ACP | cytosol | 4.2.1.0 | - | -
rxn05441_c0: 9-methyl-trans-dec-2-enoyl-ACP:NAD+ oxidoreductase (A-specific) | NADH + H+ + 9-methyl-trans-dec-2-enoyl-ACP → NAD + 9-methyl-decanoyl-ACP | cytosol | 1.3.1.0 | SMUL_RS02905 | -
rxn05396_c0: 9-methyl-decanoyl-ACP:malonyl-[acyl-carrier-protein] C-acyltransferase (decarboxylating) | Malonyl-acyl-carrierprotein- + 9-methyl-decanoyl-ACP → CO2 + ACP + 11-methyl-3-oxo-dodecanoyl-ACP | cytosol | 2.3.1.0 | SMUL_RS14620 and SMUL_RS12580 and SMUL_RS01540 | -
rxn05397_c0: 11-methyl-3-oxo-dodecanoyl-ACP:NADP+ oxidoreductase | NADPH + H+ + 11-methyl-3-oxo-dodecanoyl-ACP ⇌ NADP + 11-methyl-3-hydroxy-dodecanoyl-ACP | cytosol | 1.1.1.0 | SMUL_RS07300 and SMUL_RS15850 and SMUL_RS12590 and SMUL_RS08435 and SMUL_RS14585 | -
rxn05398_c0: 11-methyl-3-hydroxy-dodecanoyl-ACP hydro-lyase | 11-methyl-3-hydroxy-dodecanoyl-ACP → H2O + 11-methyl-trans-dodec-2-enoyl-ACP | cytosol | 4.2.1.0 | - | -
rxn05442_c0: 11-methyl-trans-dodec-2-enoyl-ACP:NAD+ oxidoreductase (A-specific) | NADH + H+ + 11-methyl-trans-dodec-2-enoyl-ACP → NAD + 11-methyl-dodecanoyl-ACP | cytosol | 1.3.1.0 | SMUL_RS02905 | -
rxn05400_c0: 11-methyl-dodecanoyl-ACP:malonyl-[acyl-carrier-protein] C-acyltransferase (decarboxylating) | Malonyl-acyl-carrierprotein- + 11-methyl-dodecanoyl-ACP → CO2 + ACP + 13-methyl-3-oxo-tetra-decanoyl-ACP | cytosol | 2.3.1.0 | SMUL_RS14620 and SMUL_RS12580 and SMUL_RS01540 | -
rxn05401_c0: 13-methyl-3-oxo-tetra-decanoyl-ACP:NADP+ oxidoreductase | NADPH + H+ + 13-methyl-3-oxo-tetra-decanoyl-ACP ⇌ NADP + 13-methyl-3-hydroxy-tetra-decanoyl-ACP | cytosol | 1.1.1.0 | SMUL_RS07300 and SMUL_RS15850 and SMUL_RS12590 and SMUL_RS08435 and SMUL_RS14585 | -
rxn05402_c0: 13-methyl-3-hydroxy-tetra-decanoyl-ACP hydro-lyase | 13-methyl-3-hydroxy-tetra-decanoyl-ACP → H2O + 13-methyl-trans-tetra-dec-2-enoyl-ACP | cytosol | 4.2.1.0 | - | -
rxn05443_c0: 13-methyl-trans-tetra-dec-2-enoyl-ACP:NAD+ oxidoreductase (A-specific) | NADH + H+ + 13-methyl-trans-tetra-dec-2-enoyl-ACP → NAD + 13-methyl-tetra-decanoyl-ACP | cytosol | 1.3.1.0 | SMUL_RS02905 | -
rxn05404_c0: 13-methyl-tetra-decanoyl-ACP:malonyl-[acyl-carrier-protein] C-acyltransferase (decarboxylating) | Malonyl-acyl-carrierprotein- + 13-methyl-tetra-decanoyl-ACP → CO2 + ACP + 15-methyl-3-oxo-hexa-decanoyl-ACP | cytosol | 2.3.1.0 | SMUL_RS14620 and SMUL_RS12580 and SMUL_RS01540 | -
rxn05405_c0: 15-methyl-3-oxo-hexa-decanoyl-ACP:NADP+ oxidoreductase | NADPH + H+ + 15-methyl-3-oxo-hexa-decanoyl-ACP ⇌ NADP + 15-methyl-3-hydroxy-hexa-decanoyl-ACP | cytosol | 1.1.1.0 | SMUL_RS07300 and SMUL_RS15850 and SMUL_RS12590 and SMUL_RS08435 and SMUL_RS14585 | -
rxn05406_c0: 15-methyl-3-hydroxy-hexa-decanoyl-ACP hydro-lyase | 15-methyl-3-hydroxy-hexa-decanoyl-ACP → H2O + 15-methyl-trans-hexa-dec-2-enoyl-ACP | cytosol | 4.2.1.0 | - | -
rxn05444_c0: 15-methyl-trans-hexa-dec-2-enoyl-ACP:NAD+ oxidoreductase (A-specific) | NADH + H+ + 15-methyl-trans-hexa-dec-2-enoyl-ACP → NAD + 15-methyl-hexa-decanoyl-ACP | cytosol | 1.3.1.0 | SMUL_RS02905 | -
rxn05410_c0: 4-methyl-3-oxo-pentanoyl-ACP:NADP+ oxidoreductase | NADPH + H+ + 4-methyl-3-oxo-pentanoyl-ACP ⇌ NADP + 4-methyl-3-hydroxy-pentanoyl-ACP | cytosol | 1.1.1.0 | SMUL_RS07300 and SMUL_RS15850 and SMUL_RS12590 and SMUL_RS08435 and SMUL_RS14585 | -
rxn05360_c0: 4-methyl-3-oxo-hexanoyl-ACP:NADP+ oxidoreductase | NADPH + H+ + 4-methyl-3-oxo-hexanoyl-ACP ⇌ NADP + 4-methyl-3-hydroxy-hexanoyl-ACP | cytosol | 1.1.1.0 | SMUL_RS07300 and SMUL_RS15850 and SMUL_RS12590 and SMUL_RS08435 and SMUL_RS14585 | -
rxn05361_c0: 4-methyl-3-hydroxy-hexanoyl-ACP hydro-lyase | 4-methyl-3-hydroxy-hexanoyl-ACP → H2O + 4-methyl-trans-hex-2-enoyl-ACP | cytosol | 4.2.1.0 | - | -
rxn05433_c0: 4-methyl-trans-hex-2-enoyl-ACP:NAD+ oxidoreductase (A-specific) | NADH + H+ + 4-methyl-trans-hex-2-enoyl-ACP → NAD + 4-methyl-hexanoyl-ACP | cytosol | 1.3.1.0 | SMUL_RS02905 | -
rxn05363_c0: 4-methyl-hexanoyl-ACP:malonyl-[acyl-carrier-protein] C-acyltransferase (decarboxylating) | Malonyl-acyl-carrierprotein- + 4-methyl-hexanoyl-ACP → CO2 + ACP + 6-methyl-3-oxo-octanoyl-ACP | cytosol | 2.3.1.0 | SMUL_RS14620 and SMUL_RS12580 and SMUL_RS01540 | -